1249654.3 (emmamglass/PATHGENN): Valine, leucine and isoleucine degradation
Organism: Ehrlichia chaffeensis str. Osceola
8 reactions and 4 genes.
The model file names no subsystems; reactions are grouped by the subsystem or pathway that their identifiers have in BiGG, VMH, KEGG or MetaCyc, so a group may be only a fragment of its pathway.
Identifiers like echa:ECHHL_0422 are KEGG genes, often of other species, which seem to stand in for this genome's matching genes.

reaction | equation | compartment | EC | gene rule | PMID
rxn20619_c: Propionyl-Coa Carboxylase | Propionyl-CoA + H2CO3 + ATP => D-methylmalonyl-CoA + ADP + Phosphate + H+ | cytosol | 6.4.1.3 | echa:ECHHL_0422 or ech:ECH_0599 | -
rxn02949_c: (S)-3-Hydroxyisobutyryl-CoA hydro-lyase | Methacrylyl-CoA + H2O <=> (S)-3-Hydroxyisobutyryl-CoA | cytosol | 4.2.1.17 | dex:HWD60_13890 | -
rxn35541_c: Enoyl-Coa Hydratase, 3-Hydroxyisovaleryl-Coa Forming | Dimethylacryloyl-CoA + H2O <=> 3-Hydroxyisovaleryl-CoA | cytosol | 4.2.1.17 | dex:HWD60_13890 | -
rxn37861_c: Unsaturated Acyl-Coa Hydratase | 2-methyl-3-hydroxy-butyryl-CoA <=> Tiglyl-CoA + H2O | cytosol | 4.2.1.17 | dex:HWD60_13890 | -
rxn35554_c: 3-methyl-2-oxobutanoate dehydrogenase, 4-Methyl-2-oxopentanoate transforming | TPP + 4MOP + H+ <=> 3-Methyl-1-hydroxybutyl-TPP + CO2 | cytosol | 1.2.4.4 | phm:PSMK_10410 | -
rxn35553_c: 3-methyl-2-oxobutanoate dehydrogenase, 3-Methyl-2-oxopentanoate transforming | 3MOP + TPP + H+ <=> 2-Methyl-1-hydroxybutyl-TPP + CO2 | cytosol | 1.2.4.4 | phm:PSMK_10410 | -
rxn35551_c: 3-methyl-2-oxobutanoate dehydrogenase, 2-Methyl-1-hydroxypropyl-ThPP transforming | 2-Methyl-1-hydroxypropyl-TPP + Lipoamide <=> TPP + S-(2-Methylpropionyl)-dihydrolipoamide | cytosol | 1.2.4.4 | phm:PSMK_10410 | -
rxn35549_c: 3-methyl-2-oxobutanoate dehydrogenase | TPP + H+ + 3-Methyl-2-oxobutanoate <=> CO2 + 2-Methyl-1-hydroxypropyl-TPP | cytosol | 1.2.4.4 | phm:PSMK_10410 | -